Exchange/demand reaction in Paenisporosarcina sp HGH0030
Subsystem of AGORA2 Paenisporosarcina sp HGH0030, a genome-scale metabolic model of Paenisporosarcina sp HGH0030, version 2.01. It holds 131 reactions and 110 genes.
Reactions are grouped by the subsystem they have in other AGORA2 strains.

- ATP + H2O → ADP + H+ + phosphate in the cytoplasm. Demand for ATP, Cytosolic, no gene assigned.
- → DNA replication in the cytoplasm. DNA replication, encoded by HMPREF1210_RS04640 and HMPREF1210_RS05455 and HMPREF1210_RS12020 and HMPREF1210_RS11920 and HMPREF1210_RS04480 and HMPREF1210_RS06010 and unknown gene and HMPREF1210_RS05895 and HMPREF1210_RS01750 and HMPREF1210_RS17185 and HMPREF1210_RS14295 and HMPREF1210_RS03415 and HMPREF1210_RS11895 and HMPREF1210_RS03410 and HMPREF1210_RS01920 and unknown gene and HMPREF1210_RS00790 and HMPREF1210_RS00905 and (HMPREF1210_RS10305 or HMPREF1210_RS11900) and HMPREF1210_RS04635 and (HMPREF1210_RS08460 or HMPREF1210_RS11800) and HMPREF1210_RS11925 and HMPREF1210_RS14300.
- → Protein biosynthesis in the cytoplasm. Protein biosynthesis, encoded by HMPREF1210_RS16780 and HMPREF1210_RS16865 and HMPREF1210_RS01755 and HMPREF1210_RS05330 and HMPREF1210_RS14285 and HMPREF1210_RS00935 and HMPREF1210_RS16595 and HMPREF1210_RS00410 and HMPREF1210_RS01615 and HMPREF1210_RS00940 and HMPREF1210_RS05965 and HMPREF1210_RS01015 and HMPREF1210_RS16670 and HMPREF1210_RS08790 and HMPREF1210_RS17005 and HMPREF1210_RS14275 and HMPREF1210_RS16705 and HMPREF1210_RS16760 and HMPREF1210_RS16860 and HMPREF1210_RS05855 and HMPREF1210_RS16775 and HMPREF1210_RS16820 and unknown gene and HMPREF1210_RS16720 and HMPREF1210_RS14280 and HMPREF1210_RS05425 and HMPREF1210_RS16730 and HMPREF1210_RS16815 and HMPREF1210_RS16825 and HMPREF1210_RS16695 and HMPREF1210_RS01390 and unknown gene and HMPREF1210_RS16835 and HMPREF1210_RS05875 and HMPREF1210_RS01815 and HMPREF1210_RS11980 and HMPREF1210_RS06105 and HMPREF1210_RS01565 and HMPREF1210_RS00925 and HMPREF1210_RS16755 and HMPREF1210_RS16725 and HMPREF1210_RS16785 and HMPREF1210_RS16790 and (HMPREF1210_RS17880 or HMPREF1210_RS02055) and HMPREF1210_RS16795 and HMPREF1210_RS17150 and unknown gene and HMPREF1210_RS16585 and HMPREF1210_RS16700 and HMPREF1210_RS11795 and HMPREF1210_RS16930 and HMPREF1210_RS06265 and HMPREF1210_RS16710 and HMPREF1210_RS16675 and HMPREF1210_RS16765 and HMPREF1210_RS08640 and HMPREF1210_RS01245 and HMPREF1210_RS16750 and HMPREF1210_RS11805 and HMPREF1210_RS00490 and HMPREF1210_RS16640 and HMPREF1210_RS16645 and HMPREF1210_RS07390 and HMPREF1210_RS00250 and HMPREF1210_RS16770 and HMPREF1210_RS01010 and HMPREF1210_RS04300 and HMPREF1210_RS16745 and HMPREF1210_RS16635 and (HMPREF1210_RS03515 or HMPREF1210_RS06000) and HMPREF1210_RS01570 and HMPREF1210_RS16735 and HMPREF1210_RS11780 and HMPREF1210_RS01400 and HMPREF1210_RS16740 and HMPREF1210_RS11890 and HMPREF1210_RS16715.
- → RNA transcription in the cytoplasm. RNA transcription, encoded by HMPREF1210_RS16660 and HMPREF1210_RS16655 and HMPREF1210_RS05370 and unknown gene and HMPREF1210_RS16830 and HMPREF1210_RS04350 and HMPREF1210_RS05900 and unknown gene and HMPREF1210_RS01925 and HMPREF1210_RS11885 and HMPREF1210_RS11745 and HMPREF1210_RS05860 and HMPREF1210_RS11740.
Boundary reactions, cytoplasm, leaves the system: 4-Hydroxy-benzyl alcohol; 5-deoxyribose; 5-Methylthio-D-ribose; Biotin.
Boundary reactions, cytoplasm, both ways: 4,5-dihydroxy-2,3-pentanedione; Produced biomass; Peptidoglycan polymer (n-1 subunits).
Boundary reactions, extracellular, both ways: meso-2,6-Diaminoheptanedioate; (3,4-dihydroxyphenyl)acetate; 3-Hydroxyphenylacetate; 7-Aminoclonazepam; L-cysteate(1-); Acetate; Adenosine; Adenosylcobalamin; L-alanine; L-alanyl-L-aspartate; L-alanyl-L-glutamine; L-alanyl-L-glutamate; L-alanylglycine; L-alanyl-L-histidine; L-alanyl-L-leucine; L-alanyl-L-threonine; 7-Amino Nitrozepam; L-arabinose; L-arginine; Arsenobetaine; L-asparagine; arsenite; arsenate; (R)-3-hydroxybutyrate; Biotin; butanesulfonate; benzoate; Benzamide; calcium(2+); Cob(I)alamin; Cob(II)alamin; Cadmium; L-cysteinylglycine; Chloramphenicol; Chloride; Carbon dioxide; Co2+; Cu2+; Cytidine; Clonazepam; 2-deoxyadenosine; Deoxycytidine; Dextrin; Gemcitabine; 2,2-Difluorodeoxyuridine; Deoxyguanosine; Deoxyinosine; Deoxyuridine; Ethanolamine; ethanesulfonate; Fe2+; Fe3+; Ferrichrome; glycolaldehyde; D-glucose; D-gluconate; L-glutamine; Glycyl-L-asparagine; Glycyl-L-aspartate; glycine betaine; Gly-Cys; Glycyl-L-glutamine; Glycyl-L-glutamate; Glycylleucine; Glycyl-L-methionine; Glycylphenylalanine; Glycylproline; Glycyl-L-tyrosine; proton; Water; hexanesulfonate; Hg2+; Hypoxanthine; L-isoleucine; Inosine; Isethionic acid; potassium; L-leucine; Maltose; Maltohexaose; maltotriose; D-Methionine; L-methionine; L-methionyl-L-alanine; L-methionine-R-sulfoxide; L-Methionine Sulfoxide; magnesium; Mn2+; 3-(n-Morpholino)Propanesulfonic Acid; methanesulfonate; Sodium; Nitrosochloramphenicol; Ammonium; Nitrazepam, Benzalin, Neozepam; O2; octadecanoate (n-C18:0); Ornithine; oxalate(2-); Lead; Protoheme; hydrogenphosphate; Diphosphate; L-proline; Putrescine; R406; R788 (Fostamatinib); Riboflavin; L-serine; sulfate; Spermidine; Succinate; sulfoacetate; Taurine; Thiamin; Thymidine; L-tryptophan; uracil; Uridine; L-valine; Zinc.